Cardiolipin Biosynthesis CL(18:1(9Z)/20:2(11Z,14Z)/22:6(4Z,7Z,10Z,13Z,16Z,19Z)/22:5(4Z,7Z,10Z,13Z,16Z)) (SMP0215336)

Organism: Homo sapiens
Category: Metabolic

Reactions among these elements
1. Dihydroxyacetone phosphate + NADH => Glycerol 3-phosphate + NAD; enzyme: Glycerol-3-phosphate dehydrogenase [NAD(+)], cytoplasmic (GPD1)
2. Oleoyl-CoA + Glycerol 3-phosphate => Coenzyme A + LysoPA(18:1(9Z)/0:0); enzyme: Glycerol-3-phosphate acyltransferase (GPAM), glycerol-3-phosphate acyltransferase
3. LysoPA(18:1(9Z)/0:0) + Eicosadienoyl-CoA => Coenzyme A + PA(18:1(9Z)/20:2(11Z,14Z)); enzyme: 1-Acyl-sn-glycerol-3-phosphate acyltransferase epsilon

Proteins
Glycerol-3-phosphate dehydrogenase [NAD(+)], cytoplasmic (GPD1, P21695); 1-Acyl-sn-glycerol-3-phosphate acyltransferase epsilon (AGPAT5, Q9NUQ2); Phosphatidate cytidylyltransferase 2 (CDS2, O95674); CDP-diacylglycerol--glycerol-3-phosphate 3-phosphatidyltransferase, mitochondrial (PGS1, Q32NB8); Phosphatidylglycerophosphatase and protein-tyrosine phosphatase 1 (PTPMT1, Q8WUK0); Cardiolipin synthase (CRLS1, Q9UJA2); Glycerol-3-phosphate acyltransferase

Genes in the diagram
GPAM

Metabolites
CDP-DG(22:6(4Z,7Z,10Z,13Z,16Z,19Z)/22:5(4Z,7Z,10Z,13Z,16Z)); Coenzyme A; Cytidine monophosphate; Cytidine triphosphate; Dihydroxyacetone phosphate; Eicosadienoyl-CoA; Glycerol 3-phosphate; Hydrogen Ion; LysoPA(18:1(9Z)/0:0); NAD; NADH; Oleoyl-CoA; PA(18:1(9Z)/20:2(11Z,14Z)); PG(16:0/16:0); Phosphate; Pyrophosphate; Water

Summary
Cardiolipin (CL) is an important component of the inner mitochondrial membrane where it constitutes about 20% of the total lipid composition. It is essential for the optimal function of numerous enzymes that are involved in mitochondrial energy metabolism (Wikipedia). Cardiolipin biosynthesis occurs mainly in the mitochondria, but there also exists an alternative synthesis route for CDP-diacylglycerol that takes place in the endoplasmic reticulum. This second route may supplement this pathway. All membrane-localized enzymes are coloured dark green in the image. First, dihydroxyacetone phosphate (or glycerone phosphate) from glycolysis is used by the cytosolic enzyme glycerol-3-phosphate dehydrogenase [NAD(+)] to synthesize sn-glycerol 3-phosphate. Second, the mitochondrial outer membrane enzyme glycerol-3-phosphate acyltransferase esterifies an acyl-group to the sn-1 position of sn-glycerol 3-phosphate to form 1-acyl-sn-glycerol 3-phosphate (lysophosphatidic acid or LPA). Third, the enzyme 1-acyl-sn-glycerol-3-phosphate acyltransferase converts LPA into phosphatidic acid (PA or 1,2-diacyl-sn-glycerol 3-phosphate) by esterifying an acyl-group to the sn-2 position of the glycerol backbone. PA is then transferred to the inner mitochondrial membrane to continue cardiolipin synthesis. Fourth, magnesium-dependent phosphatidate cytidylyltransferase catalyzes the conversion of PA into CDP-diacylglycerol. Fifth, CDP-diacylglycerol--glycerol-3-phosphate 3-phosphatidyltransferase synthesizes phosphatidylglycerophosphate (PGP). Sixth, phosphatidylglycerophosphatase and protein-tyrosine phosphatase dephosphorylates PGP to form phosphatidylglycerol (PG). Last, cardiolipin synthase catalyzes the synthesis of cardiolipin by transferring a phosphatidyl group from a second CDP-diacylglycerol to PG. It requires a divalent metal cation cofactor.

References
PMID 16678169, PMID 21173190, PMID 22409430, PMID 18238778, PMID 16460752, PMID 24549054, PMID 7772607, PMID 14702039, PMID 17974005